Amino sugar and nucleotide sugar metabolism in Mesomycoplasma hyopneumoniae J
Subsystem of KBase model GCF_000008205.1, a genome-scale metabolic model of Mesomycoplasma hyopneumoniae J. It holds 5 reactions and 2 genes.
The model file names no subsystems; reactions are grouped by the subsystem or pathway that their identifiers have in BiGG, VMH, KEGG or MetaCyc, so a group may be only a fragment of its pathway.

1. N-Acetyl-D-glucosamine-6-phosphate amidohydrolase (rxn01484_c0), EC 3.5.1.25
   H2O + N-Acetyl-D-glucosamine 6-phosphate <-> Acetate + D-Glucosamine phosphate  (cytosol)
   Genes: MHJ_RS03030

2. D-glucosamine-6-phosphate aminohydrolase (ketol isomerizing) (rxn00552_c0), EC 3.5.99.6
   H2O + D-Glucosamine phosphate <-> NH3 + D-fructose-6-phosphate  (cytosol)
   Genes: MHJ_RS03045

3. ATP:N-acetyl-D-glucosamine 6-phosphotransferase (rxn00892_c0), EC 2.7.1.59
   ADP + H+ + N-Acetyl-D-glucosamine 6-phosphate -> ATP + N-Acetyl-D-glucosamine  (cytosol)

4. Phosphoenolpyruvate:UDP-N-acetyl-D-glucosamine 1-carboxyvinyl-transferase (rxn00461_c0), EC 2.5.1.7
   UDP-N-acetylglucosamine + Phosphoenolpyruvate -> Phosphate + UDP-N-acetylglucosamine enolpyruvate  (cytosol)

5. UDP-N-acetylmuramate:NADP+ oxidoreductase (rxn02285_c0), EC 1.1.1.158, 1.3.1.98
   NADPH + H+ + UDP-N-acetylglucosamine enolpyruvate -> NADP + UDP-MurNAc  (cytosol)